One subsystem of EMBL GEMs Bacillus subtilis subsp subtilis str 168, a genome-scale metabolic model of Bacillus subtilis subsp subtilis str 168: 6 reactions.
The model file names no subsystems; reactions are grouped by the subsystem or pathway that their identifiers have in BiGG, VMH, KEGG or MetaCyc, so a group may be only a fragment of its pathway.

- ATP + 9 CoA + 7 FAD + 8 H2O + 8 NAD+ + Octadecenoate (n-C18:1) → 9 Acetyl-CoA + AMP + 7 FADH2 + 8 H+ + 8 NADH + Diphosphate in the cytosol. FAO10, no gene assigned.
- H2O + Phosphatidylethanolamine (dihexadecanoyl, n-C16:0) → 2-Acyl-sn-glycero-3-phosphoethanolamine (n-C16:0) + H+ + Hexadecanoate (n-C16:0) in the cytosol. PLIPA1E160 (EC 3.1.1.32), no gene assigned.
- ATP + 8 CoA + 7 FAD + 7 H2O + Hexadecanoate (n-C16:0) + 7 NAD+ → 8 Acetyl-CoA + AMP + 7 FADH2 + 7 H+ + 7 NADH + Diphosphate in the cytosol. Fatty acid oxidation (n-C16:0), no gene assigned.
- H2O + Phosphatidylethanolamine (dioctadecanoyl, n-C18:0) → 2-Acyl-sn-glycero-3-phosphoethanolamine (n-C18:0) + H+ + Octadecanoate (n-C18:0) in the cytosol. PLIPA1E180 (EC 3.1.1.32), no gene assigned.
- ATP + 9 CoA + 8 FAD + 8 H2O + 8 NAD+ + Octadecanoate (n-C18:0) → 9 Acetyl-CoA + AMP + 8 FADH2 + 8 H+ + 8 NADH + Diphosphate in the cytosol. Fatty acid oxidation (octadecanoate), no gene assigned.
- 3 H+ + Malonyl-CoA + 2 NADPH + Octadecanoate (n-C18:0) → CO2 + CoA + H2O + 2 NADP+ + Arachidic acid in the cytosol. FAS200, no gene assigned.

Subsystem: Fatty Acid Metabolism